Pathway: 2-Oxocarboxylic acid metabolism - Thioalkalivibrio paradoxus
KEGG pathway tti01210
Organism: Thioalkalivibrio paradoxus (Prokaryotes > Bacteria > other Gammaproteobacteria > Thioalkalivibrio)
Projected from a reference pathway through KEGG orthologs, so not all of it need apply to this organism.
Class: Pathway map

2-Oxocarboxylic acids, also called 2-oxo acids and alpha-keto acids, are the most elementary set of metabolites that includes pyruvate (2-oxopropanoate), 2-oxobutanoate, oxaloacetate (2-oxosuccinate) and 2-oxoglutarate. This diagram illustrates the architecture of chain extension and modification reaction modules for 2-oxocarboxylic acids. The chain extension module RM001 is a tricarboxylic pathway where acetyl-CoA derived carbon is used to extend the chain length by one. The chain modification modules RM002 (including RM032) and RM033, together with a reductive amination step (RC00006 or RC00036), generate basic and branched-chain amino acids, respectively. The modification module RM030 is used in the biosynthesis of glucosinolates, a class of plant secondary metabolites, for conversion to oxime followed by addition of thio-glucose moiety. Furthermore, the chain extension from 2-oxoadipate to 2-oxosuberate is followed by coenzyme B biosynthesis in methonogenic archaea.

Valine/isoleucine biosynthesis, pyruvate => valine / 2-oxobutanoate => isoleucine (module M00019, complete in this genome)
1) Pyruvate => (S)-2-Acetolactate. (S)-2-Acetolactate + CO2 <=> 2 Pyruvate (R00226, EC 2.2.1.6). Catalysed by acetolactate synthase I/II/III large subunit: THITH_03625; acetolactate synthase I/III small subunit: THITH_03630.
2) (S)-2-Acetolactate <=> 3-Hydroxy-3-methyl-2-oxobutanoic acid (R05071, EC 1.1.1.86). Catalysed by ketol-acid reductoisomerase: THITH_03635.
3) 3-Hydroxy-3-methyl-2-oxobutanoic acid => (R)-2,3-Dihydroxy-3-methylbutanoate. (R)-2,3-Dihydroxy-3-methylbutanoate + NADP+ <=> 3-Hydroxy-3-methyl-2-oxobutanoic acid + NADPH + H+ (R04440, EC 1.1.1.86). Catalysed by ketol-acid reductoisomerase: THITH_03635.
  Alternative to steps 2-3: (S)-2-Acetolactate => (R)-2,3-Dihydroxy-3-methylbutanoate. (R)-2,3-Dihydroxy-3-methylbutanoate + NADP+ <=> (S)-2-Acetolactate + NADPH + H+ (R04439, EC 1.1.1.86). Catalysed by ketol-acid reductoisomerase: THITH_03635.
4) (R)-2,3-Dihydroxy-3-methylbutanoate => 3-Methyl-2-oxobutanoic acid. (R)-2,3-Dihydroxy-3-methylbutanoate <=> 3-Methyl-2-oxobutanoic acid + H2O (R04441, EC 4.2.1.9). Catalysed by dihydroxy-acid dehydratase: THITH_15390.
5) 3-Methyl-2-oxobutanoic acid <=> L-Valine. L-Valine + 2-Oxoglutarate <=> 3-Methyl-2-oxobutanoic acid + L-Glutamate (R01214, EC 2.6.1.42). Catalysed by branched-chain amino acid aminotransferase: THITH_15185.
6) New starting compound: 2-Oxobutanoate => (S)-2-Aceto-2-hydroxybutanoate. Pyruvate + 2-Oxobutanoate <=> (S)-2-Aceto-2-hydroxybutanoate + CO2 (R08648, EC 2.2.1.6). Catalysed by acetolactate synthase I/II/III large subunit: THITH_03625; acetolactate synthase I/III small subunit: THITH_03630.
7) (S)-2-Aceto-2-hydroxybutanoate <=> (R)-3-Hydroxy-3-methyl-2-oxopentanoate (R05069, EC 1.1.1.86). Catalysed by ketol-acid reductoisomerase: THITH_03635.
8) (R)-3-Hydroxy-3-methyl-2-oxopentanoate => (R)-2,3-Dihydroxy-3-methylpentanoate. (R)-2,3-Dihydroxy-3-methylpentanoate + NADP+ <=> (R)-3-Hydroxy-3-methyl-2-oxopentanoate + NADPH + H+ (R05068, EC 1.1.1.86). Catalysed by ketol-acid reductoisomerase: THITH_03635.
9) (R)-2,3-Dihydroxy-3-methylpentanoate => (S)-3-Methyl-2-oxopentanoic acid. (R)-2,3-Dihydroxy-3-methylpentanoate <=> (S)-3-Methyl-2-oxopentanoic acid + H2O (R05070, EC 4.2.1.9). Catalysed by dihydroxy-acid dehydratase: THITH_15390.
10) (S)-3-Methyl-2-oxopentanoic acid <=> L-Isoleucine. L-Isoleucine + 2-Oxoglutarate <=> (S)-3-Methyl-2-oxopentanoic acid + L-Glutamate (R02199, EC 2.6.1.42). Catalysed by branched-chain amino acid aminotransferase: THITH_15185.

Citrate cycle, first carbon oxidation, oxaloacetate => 2-oxoglutarate (module M00010, complete in this genome)
1) Oxaloacetate + Acetyl-CoA => Citrate. Citrate + CoA <=> Acetyl-CoA + H2O + Oxaloacetate (R00351, EC 2.3.3.1). Catalysed by citrate synthase: gltA (THITH_09715).
2) Citrate => Isocitrate. Citrate <=> cis-Aconitate + H2O (R01325, EC 4.2.1.3). Catalysed by aconitate hydratase A / 2-methylisocitrate dehydratase: THITH_08790. Then: Isocitrate <=> cis-Aconitate + H2O (R01900, EC 4.2.1.3). Catalysed by aconitate hydratase A / 2-methylisocitrate dehydratase: THITH_08790. Alternatively: Citrate <=> Isocitrate (R01324, EC 4.2.1.3). Catalysed by aconitate hydratase A / 2-methylisocitrate dehydratase: THITH_08790.
3) Isocitrate => 2-Oxoglutarate. Isocitrate + NADP+ <=> Oxalosuccinate + NADPH + H+ (R01899, EC 1.1.1.42). Catalysed by isocitrate dehydrogenase: THITH_08770. Then: Oxalosuccinate <=> 2-Oxoglutarate + CO2 (R00268, EC 1.1.1.42). Catalysed by isocitrate dehydrogenase: THITH_08770. Alternatively: Isocitrate + NADP+ <=> 2-Oxoglutarate + CO2 + NADPH + H+ (R00267, EC 1.1.1.42). Catalysed by isocitrate dehydrogenase: THITH_08770.

Ornithine biosynthesis, glutamate => ornithine (module M00028, complete in this genome)
1) L-Glutamate => N-Acetyl-L-glutamate. Acetyl-CoA + L-Glutamate <=> CoA + N-Acetyl-L-glutamate (R00259, EC 2.3.1.1). Catalysed by glutamate N-acetyltransferase / amino-acid N-acetyltransferase: argJ (THITH_14415); amino-acid N-acetyltransferase: THITH_15420.
2) N-Acetyl-L-glutamate => N-Acetyl-L-glutamate 5-phosphate. ATP + N-Acetyl-L-glutamate <=> ADP + N-Acetyl-L-glutamate 5-phosphate (R02649, EC 2.7.2.8). Catalysed by acetylglutamate kinase: THITH_15685.
3) N-Acetyl-L-glutamate 5-phosphate => N-Acetyl-L-glutamate 5-semialdehyde. N-Acetyl-L-glutamate 5-semialdehyde + Orthophosphate + NADP+ <=> N-Acetyl-L-glutamate 5-phosphate + NADPH + H+ (R03443, EC 1.2.1.38). Catalysed by N-acetyl-gamma-glutamyl-phosphate reductase: argC (THITH_02540).
4) N-Acetyl-L-glutamate 5-semialdehyde => N-Acetylornithine. N-Acetylornithine + 2-Oxoglutarate <=> N-Acetyl-L-glutamate 5-semialdehyde + L-Glutamate (R02283, EC 2.6.1.11). Catalysed by acetylornithine/N-succinyldiaminopimelate aminotransferase: THITH_09985.
5) N-Acetylornithine => L-Ornithine. N-Acetylornithine + H2O <=> Acetate + L-Ornithine (R00669, EC 3.5.1.16). Catalysed by acetylornithine deacetylase: THITH_06970. Alternatively: N-Acetylornithine + L-Glutamate <=> L-Ornithine + N-Acetyl-L-glutamate (R02282, EC 2.3.1.35). Catalysed by glutamate N-acetyltransferase / amino-acid N-acetyltransferase: argJ.

Leucine biosynthesis, 2-oxoisovalerate => 2-oxoisocaproate (module M00432, complete in this genome)
1) 3-Methyl-2-oxobutanoic acid + Acetyl-CoA => alpha-Isopropylmalate. alpha-Isopropylmalate + CoA <=> Acetyl-CoA + 3-Methyl-2-oxobutanoic acid + H2O (R01213, EC 2.3.3.13). Catalysed by 2-isopropylmalate synthase: THITH_03650, THITH_10805.
2) alpha-Isopropylmalate => (2R,3S)-3-Isopropylmalate. alpha-Isopropylmalate <=> 2-Isopropylmaleate + H2O (R03968, EC 4.2.1.33). Catalysed by 3-isopropylmalate/(R)-2-methylmalate dehydratase large subunit: THITH_10800; 3-isopropylmalate/(R)-2-methylmalate dehydratase small subunit: THITH_10795. Then: (2R,3S)-3-Isopropylmalate <=> 2-Isopropylmaleate + H2O (R04001, EC 4.2.1.33). Catalysed by 3-isopropylmalate/(R)-2-methylmalate dehydratase large subunit: THITH_10800; 3-isopropylmalate/(R)-2-methylmalate dehydratase small subunit: THITH_10795.
3) (2R,3S)-3-Isopropylmalate => 4-Methyl-2-oxopentanoate. (2R,3S)-3-Isopropylmalate + NAD+ <=> (2S)-2-Isopropyl-3-oxosuccinate + NADH + H+ (R04426, EC 1.1.1.85). Catalysed by 3-isopropylmalate dehydrogenase: THITH_09495, THITH_10790. Then: 4-Methyl-2-oxopentanoate + CO2 <=> (2S)-2-Isopropyl-3-oxosuccinate (R01652). Non-enzymatic.

Isoleucine biosynthesis, pyruvate => 2-oxobutanoate (module M00535, partly present)
1) Pyruvate => (R)-2-Methylmalate. Reaction R07399. No gene is listed for this step.
2) (R)-2-Methylmalate => 2-Methylmaleate. (R)-2-Methylmalate <=> 2-Methylmaleate + H2O (R03896, EC 4.2.1.35). Catalysed by 3-isopropylmalate/(R)-2-methylmalate dehydratase large subunit: THITH_10800; 3-isopropylmalate/(R)-2-methylmalate dehydratase small subunit: THITH_10795.
3) 2-Methylmaleate => D-erythro-3-Methylmalate. 2-Methylmaleate + H2O <=> D-erythro-3-Methylmalate (R03898, EC 4.2.1.35). Catalysed by 3-isopropylmalate/(R)-2-methylmalate dehydratase large subunit: THITH_10800; 3-isopropylmalate/(R)-2-methylmalate dehydratase small subunit: THITH_10795.
4) D-erythro-3-Methylmalate => 2-Oxobutanoate. 2-Oxobutanoate + CO2 + NADH + H+ <=> D-erythro-3-Methylmalate + NAD+ (R00994, EC 1.1.1.85). Catalysed by 3-isopropylmalate dehydrogenase: THITH_09495, THITH_10790.

Further reactions
  L-Aspartate => 4-Phospho-L-aspartate. ATP + L-Aspartate <=> ADP + 4-Phospho-L-aspartate (R00480, EC 2.7.2.4). Catalysed by aspartate kinase: THITH_09375.
  4-Phospho-L-aspartate => L-Aspartate 4-semialdehyde. L-Aspartate 4-semialdehyde + Orthophosphate + NADP+ <=> 4-Phospho-L-aspartate + NADPH + H+ (R02291, EC 1.2.1.11). Catalysed by aspartate-semialdehyde dehydrogenase: THITH_10785.
  Links 2-Oxoglutarate + L-Phenylalanine and L-Glutamate + Phenylpyruvate. L-Phenylalanine + 2-Oxoglutarate <=> Phenylpyruvate + L-Glutamate (R00694, EC 2.6.1.1). Catalysed by aspartate aminotransferase: THITH_08605.
  Links 2-Oxoglutarate + L-Tyrosine and L-Glutamate + 3-(4-Hydroxyphenyl)pyruvate. L-Tyrosine + 2-Oxoglutarate <=> 3-(4-Hydroxyphenyl)pyruvate + L-Glutamate (R00734, EC 2.6.1.1). Catalysed by aspartate aminotransferase: THITH_08605.
  2-Oxoglutarate => Succinyl-CoA. 2-Oxoglutarate + CoA + NAD+ <=> Succinyl-CoA + CO2 + NADH + H+ (R08549, EC 1.2.1.105). Catalysed by 2-oxoglutarate dehydrogenase E1 component: THITH_17390; dihydrolipoyl dehydrogenase: THITH_14740; 2-oxoglutarate dehydrogenase E2 component (dihydrolipoamide succinyltransferase): THITH_17385.
  2-Oxoadipate => Glutaryl-CoA. 2-Oxoadipate + CoA + NAD+ <=> Glutaryl-CoA + CO2 + NADH + H+ (R01933, EC 1.2.1.-). Catalysed by dihydrolipoyl dehydrogenase: THITH_14740; 2-oxoglutarate dehydrogenase E2 component (dihydrolipoamide succinyltransferase): THITH_17385.
  Pyruvate => Acetyl-CoA. Pyruvate + CoA + NAD+ <=> Acetyl-CoA + CO2 + NADH + H+ (R00209, EC 1.2.1.104). Catalysed by pyruvate dehydrogenase E1 component: aceE (THITH_14750); dihydrolipoyl dehydrogenase: THITH_14740; pyruvate dehydrogenase E2 component (dihydrolipoyllysine-residue acetyltransferase): THITH_14745.
  Pyruvate => Acetyl-CoA. 2 Reduced ferredoxin + Acetyl-CoA + CO2 + 2 H+ <=> 2 Oxidized ferredoxin + Pyruvate + CoA (R01196, EC 1.2.7.1). Catalysed by pyruvate ferredoxin oxidoreductase alpha subunit: THITH_06955; pyruvate ferredoxin oxidoreductase beta subunit: THITH_06950; pyruvate ferredoxin oxidoreductase gamma subunit: THITH_06960.
  3-Methyl-2-oxobutanoic acid => 2-Methylpropanoyl-CoA. 3-Methyl-2-oxobutanoic acid + CoA + NAD+ <=> 2-Methylpropanoyl-CoA + CO2 + NADH + H+ (R01210, EC 1.2.1.25). Catalysed by dihydrolipoyl dehydrogenase: THITH_14740.
  2-Oxobutanoate => Propanoyl-CoA. 2 Oxidized ferredoxin + 2-Oxobutanoate + CoA <=> 2 Reduced ferredoxin + Propanoyl-CoA + CO2 + 2 H+ (R01199, EC 1.2.7.1). Catalysed by pyruvate ferredoxin oxidoreductase alpha subunit: THITH_06955; pyruvate ferredoxin oxidoreductase beta subunit: THITH_06950; pyruvate ferredoxin oxidoreductase gamma subunit: THITH_06960.
  2-Oxobutanoate <=> (S)-2-Aminobutanoate. (S)-2-Aminobutanoate + 2-Oxoglutarate <=> 2-Oxobutanoate + L-Glutamate (R10991, EC 2.6.1.42). Catalysed by branched-chain amino acid aminotransferase: THITH_15185.
  (S)-3-Methyl-2-oxopentanoic acid => (S)-2-Methylbutanoyl-CoA. (S)-3-Methyl-2-oxopentanoic acid + CoA + NAD+ <=> (S)-2-Methylbutanoyl-CoA + CO2 + NADH + H+ (R03171, EC 1.2.1.25). Catalysed by dihydrolipoyl dehydrogenase: THITH_14740.
  Oxaloacetate <=> L-Aspartate. L-Aspartate + 2-Oxoglutarate <=> Oxaloacetate + L-Glutamate (R00355, EC 2.6.1.1). Catalysed by aspartate aminotransferase: THITH_08605.
  alpha-Isopropylmalate => (2R,3S)-3-Isopropylmalate. (2R,3S)-3-Isopropylmalate <=> alpha-Isopropylmalate (R10170, EC 4.2.1.33). Catalysed by 3-isopropylmalate/(R)-2-methylmalate dehydratase large subunit: THITH_10800; 3-isopropylmalate/(R)-2-methylmalate dehydratase small subunit: THITH_10795.
  (2R,3S)-3-Isopropylmalate => 4-Methyl-2-oxopentanoate. (2R,3S)-3-Isopropylmalate + NAD+ <=> 4-Methyl-2-oxopentanoate + CO2 + NADH + H+ (R10052, EC 1.1.1.85). Catalysed by 3-isopropylmalate dehydrogenase: THITH_09495, THITH_10790.
  4-Methyl-2-oxopentanoate <=> L-Leucine. L-Leucine + 2-Oxoglutarate <=> 4-Methyl-2-oxopentanoate + L-Glutamate (R01090, EC 2.6.1.42). Catalysed by branched-chain amino acid aminotransferase: THITH_15185.
  4-Methyl-2-oxopentanoate => 3-Methylbutanoyl-CoA. 4-Methyl-2-oxopentanoate + CoA + NAD+ <=> 3-Methylbutanoyl-CoA + CO2 + NADH + H+ (R01651, EC 1.2.1.25). Catalysed by dihydrolipoyl dehydrogenase: THITH_14740.
  L-Alanine <=> Pyruvate. L-Alanine + Glyoxylate <=> Pyruvate + Glycine (R00369, EC 2.6.1.44). Catalysed by alanine-glyoxylate transaminase / serine-glyoxylate transaminase / serine-pyruvate transaminase: THITH_05075.
  2-(2'-Methylthio)ethylmalic acid <=> 3-(2'-Methylthio)ethylmalic acid (R08620, EC 4.2.1.170). Catalysed by 3-isopropylmalate/(R)-2-methylmalate dehydratase large subunit: THITH_10800.
  Links 2-Oxo-5-methylthiopentanoic acid and Homomethionine. 2-Oxo-5-methylthiopentanoic acid + L-Amino acid <=> Homomethionine + 2-Oxo acid (R08622, EC 2.6.1.-). Catalysed by branched-chain amino acid aminotransferase: THITH_15185.
  2-(3'-Methylthio)propylmalic acid <=> 3-(3'-Methylthio)propylmalic acid (R08624, EC 4.2.1.170). Catalysed by 3-isopropylmalate/(R)-2-methylmalate dehydratase large subunit: THITH_10800.
  Links 2-Oxo-6-methylthiohexanoic acid and Dihomomethionine. 2-Oxo-6-methylthiohexanoic acid + L-Amino acid <=> Dihomomethionine + 2-Oxo acid (R08626, EC 2.6.1.-). Catalysed by branched-chain amino acid aminotransferase: THITH_15185.
  2-(4'-Methylthio)butylmalic acid <=> 3-(4'-Methylthio)butylmalic acid (R08628, EC 4.2.1.170). Catalysed by 3-isopropylmalate/(R)-2-methylmalate dehydratase large subunit: THITH_10800.
  2-(5'-Methylthio)pentylmalic acid <=> 3-(5'-Methylthio)pentylmalic acid (R08634, EC 4.2.1.170). Catalysed by 3-isopropylmalate/(R)-2-methylmalate dehydratase large subunit: THITH_10800.
  2-(6'-Methylthio)hexylmalic acid <=> 3-(6'-Methylthio)hexylmalic acid (R08641, EC 4.2.1.170). Catalysed by 3-isopropylmalate/(R)-2-methylmalate dehydratase large subunit: THITH_10800.
  2-(7'-Methylthio)heptylmalic acid <=> 3-(7'-Methylthio)heptylmalic acid (R08645, EC 4.2.1.170). Catalysed by 3-isopropylmalate/(R)-2-methylmalate dehydratase large subunit: THITH_10800.

Modules complete in this genome
  Valine/isoleucine biosynthesis, pyruvate => valine / 2-oxobutanoate => isoleucine (M00019)
  Ornithine biosynthesis, glutamate => ornithine (M00028)
  Citrate cycle, first carbon oxidation, oxaloacetate => 2-oxoglutarate (M00010)
  Citrate cycle, second carbon oxidation, 2-oxoglutarate => oxaloacetate (M00011)
  Leucine biosynthesis, 2-oxoisovalerate => 2-oxoisocaproate (M00432)
  Pyruvate oxidation, pyruvate => acetyl-CoA (M00307)
